Exchange and demand reactions in bacterium LF-3
Subsystem of 1504823.0 (lanl/friendlyNets), a genome-scale metabolic model of bacterium LF-3. It holds 31 reactions.

Boundary reactions, extracellular space, both ways: L-Glutamate; Na+; Cys-Gly; Phosphate; Zn2+; H+; Glycine; Fe2+; Co2+; Cl-; Mg; Sulfate; Mn2+; K+; Ala-Ala; H2O; fe3; O2; CO2.
Boundary reactions, cytosol, leaves the system: S-Adenosyl-4-methylthio-2-oxobutanoate; Biomass; glycogen(n-1).
Boundary reactions, extracellular space, enters the system: Thiamin; Folate; Cu2+; GSH; Ca2+; Glycogen; BIOT; 1,2-Diacyl-sn-glycerol dioctadecanoyl.
Boundary reactions, extracellular space, leaves the system: TRHL.